One subsystem of AGORA2 Streptococcus pneumoniae GA44378, a genome-scale metabolic model of Streptococcus pneumoniae GA44378, version 2.01: 15 reactions and 18 genes.

reaction | equation | compartment | EC | gene rule | PMID
acetaldehyde dehydrogenase (acetylating) | Acetaldehyde + Coenzyme A + Nicotinamide adenine dinucleotide <-> Acetyl-CoA + proton + Nicotinamide adenine dinucleotide - reduced | cytosol | 1.2.1.10 | SPAR82_RS13265 | -
Acetyl-CoA:carbon-dioxide ligase (ADP-forming) | Acetyl-CoA + Carboxybiotin-carboxyl-carrier protein -> Holocarboxylase (biotin covalent bound to Lys residue of apoC) + Malonyl-CoA | cytosol | 6.4.1.2 | SPAR82_RS05245 and SPAR82_RS05250 | -
phosphotransacetylase | Acetyl-CoA + hydrogenphosphate <-> Acetyl phosphate + Coenzyme A | cytosol | 2.3.1.8 | SPAR82_RS08270 | -
acetate kinase | Acetate + ATP <-> Acetyl phosphate + ADP | cytosol | 2.7.2.1 | SPAR82_RS13350 | -
alcohol dehydrogenase (glycerol) | D-Glyceraldehyde + proton + Nicotinamide adenine dinucleotide - reduced <-> Glycerol + Nicotinamide adenine dinucleotide | cytosol | 1.1.1.1 | SPAR82_RS13265 or SPAR82_RS04670 or SPAR82_RS12190 | -
Lactaldehyde Dehydrogenase | Water + (S)-lactaldehyde + Nicotinamide adenine dinucleotide -> 2 proton + L-lactate + Nicotinamide adenine dinucleotide - reduced | cytosol | 1.2.1.22 | SPAR82_RS14035 | -
L-Lactate dehydrogenase, irreversible | 2 Ferricytochrome c + L-lactate -> 2 Ferrocytochrome C + 2 proton + Pyruvate | cytosol | - | SPAR82_RS08755 | -
pyruvate formate lyase | Coenzyme A + Pyruvate -> Acetyl-CoA + Formate | cytosol | 2.3.1.54 | (SPAR82_RS05390 or SPAR82_RS04510) or (SPAR82_RS04480 or SPAR82_RS12935) | -
pyruvate oxidase | proton + O2 + hydrogenphosphate + Pyruvate -> Acetyl phosphate + Carbon dioxide + Hydrogen peroxide | cytosol | 1.2.3.3 | SPAR82_RS06465 | -
L-Lactate dehydrogenase (ubiquinone) | L-lactate + Ubiquinone-8 -> Pyruvate + Ubiquinol-8 | cytosol | 1.1.2.3 | SPAR82_RS08755 | -
L-Lactate dehydrogenase (menaquinone) | L-lactate + Menaquinone 8 -> Menaquinol 8 + Pyruvate | cytosol | 1.1.2.3 | SPAR82_RS08755 | -
phosphoenolpyruvate carboxylase, reversible | proton + Oxaloacetate + hydrogenphosphate <-> Carbon dioxide + Water + Phosphoenolpyruvate | cytosol | 4.1.1.31 | SPAR82_RS08115 | -
Dihydroxyacetone phosphotransferase | glycerone + Phosphoenolpyruvate -> Dihydroxyacetone phosphate + Pyruvate | cytosol | 2.7.1.121 | SPAR82_RS08560 or SPAR82_RS08560 | -
Hydroxyacylglutathione Hydrolase | Water + (R)-S-lactoylglutathionate(1-) -> Reduced glutathione + proton + D-lactate | cytosol | 3.1.2.6 | SPAR82_RS11090 | -
Lactoylglutathione Lyase | Reduced glutathione + methylglyoxal -> (R)-S-lactoylglutathionate(1-) | cytosol | 4.4.1.5 | SPAR82_RS07635 | -

Genes: SPAR82_RS13265, SPAR82_RS05245, SPAR82_RS05250, SPAR82_RS13350, SPAR82_RS04670, SPAR82_RS12190, SPAR82_RS08560, SPAR82_RS11090, SPAR82_RS14035, SPAR82_RS07635, SPAR82_RS08755, SPAR82_RS05390, SPAR82_RS04510, SPAR82_RS04480, SPAR82_RS12935, SPAR82_RS08115, SPAR82_RS08270, SPAR82_RS06465

Subsystem: Pyruvate metabolism